Cardiolipin Biosynthesis CL(12:0/14:0/20:1(11Z)/22:0) (PW006318)

Organism: Saccharomyces cerevisiae S288C
Source: YMDB

Proteins
Probable 1-acyl-sn-glycerol-3-phosphate acyltransferase (SLC1, YDL052C, P33333); Glycerol-3-phosphate O-acyltransferase 1 (GPT1, YBL011W, P32784); Glycerol-3-phosphate O-acyltransferase 2 (GPT2, YKR067W, P36148); Lysophospholipid acyltransferase (ALE1, YOR175C, Q08548); CDP-diacylglycerol--glycerol-3-phosphate 3-phosphatidyltransferase (PGS1, YCL004W, P25578); Phosphatidate cytidylyltransferase (CDS1, YBR029C, P38221); Cardiolipin synthase (CRD1, YDL142C, Q07560); Lipase 5 (TGL5, YOR081C, Q12043); Lipase 4 (TGL4, YKR089C, P36165); Phosphatidylglycerophosphatase GEP4, mitochondrial (GEP4, YHR100C, P38812); Taz1p (N1NWI7); Cld1p (N1P9W4); Mitochondrial distribution and morphology protein 35 (MDM35, YKL053C-A, O60200); Mitochondrial distribution and morphology protein 10 (MDM10, YAL010C, P18409); Maintenance of mitochondrial morphology protein 1 (MMM1, YLL006W, P41800); Mitochondrial distribution and morphology protein 34 (MDM34, YGL219C, P53083); Phosphatidate cytidylyltransferase, mitochondrial (TAM41, YGR046W, P53230); Protein UPS1, mitochondrial (UPS1, YLR193C, Q05776); Lysophosphatidic acid:oleoyl-CoA acyltransferase 1 (LOA1, YPR139C, Q06508); Mitochondrial distribution and morphology protein 12 (MDM12, YOL009C, Q92328)

Metabolites
Coenzyme A; Glycerol 3-phosphate; Pyrophosphate; LPA(16:0/0:0); Cytidine triphosphate; Palmityl-CoA; Dihydroxyacetone phosphate; Cytidine monophosphate; NADPH; NADP; hexadec-2-enoyl-CoA; palmitoyl-CoA; hydron; water; phosphate; PA(16:0/16:1(9Z)); CL(12:0/14:0/20:1(11Z)/22:0); 1-MLCL(0:0/16:0/16:0/16:0); 2-MLCL(12:0/14:0/20:1(11Z)/0:0); CDP-DG(12:0/14:0); CDP-DG(20:1(11Z)/22:0); PA(12:0/14:0); PGP(16:0/16:0); PG(16:0/16:0); Glycerone phosphate

Reactions of these enzymes among the pathway's metabolites
1. PA(12:0/14:0) + Hydrogen Ion + Cytidine triphosphate => Pyrophosphate + CDP-DG(12:0/14:0); enzyme: Phosphatidate cytidylyltransferase (CDS1), Phosphatidate cytidylyltransferase, mitochondrial (TAM41)
2. CDP-DG(12:0/14:0) + Glycerol 3-phosphate => PGP(16:0/16:0) + Hydrogen Ion + Cytidine monophosphate; enzyme: CDP-diacylglycerol--glycerol-3-phosphate 3-phosphatidyltransferase (PGS1)
3. PGP(16:0/16:0) + water => phosphate + PG(16:0/16:0); enzyme: Phosphatidylglycerophosphatase GEP4, mitochondrial (GEP4)
4. PG(16:0/16:0) + CDP-DG(20:1(11Z)/22:0) => Cytidine monophosphate + Hydrogen Ion + CL(12:0/14:0/20:1(11Z)/22:0); enzyme: Cardiolipin synthase (CRD1)
5. CL(12:0/14:0/20:1(11Z)/22:0) => 1-MLCL(0:0/16:0/16:0/16:0); enzyme: Cld1p (N1P9W4)
6. 2-MLCL(12:0/14:0/20:1(11Z)/0:0) => CL(12:0/14:0/20:1(11Z)/22:0); enzyme: Taz1p (N1NWI7)